universe_bacteria (cdanielmachado/carveme): Phosphate and sulfur
Organism: an organism or community that the file does not name
8 reactions.
The model file names no subsystems; reactions are grouped by the subsystem or pathway that their identifiers have in BiGG, VMH, KEGG or MetaCyc, so a group may be only a fragment of its pathway.

reaction | equation | compartment | EC | gene rule | PMID
FMN dependent monooxygenase  ethanesulfonate | Ethanesulfonate + Flavin mononucleotide reduced C17H21N4O9P + O2 → Acetaldehyde + FMN C17H19N4O9P + H2O + H+ + Sulfite | cytosol | - | - | -
Sulfite reductase  NADPH2 | 3 H2O + Hydrogen sulfide + 3 NADP+ ⇌ 5 H+ + 3 NADPH + Sulfite | cytosol | 1.8.1.2 | - | -
FMN dependent monooxygenase  butanesulfonate | Butanesulfonate + Flavin mononucleotide reduced C17H21N4O9P + O2 → Butanal + FMN C17H19N4O9P + H2O + H+ + Sulfite | cytosol | - | - | -
FMN dependent monooxygenase  hexanesulfonate | Flavin mononucleotide reduced C17H21N4O9P + Hexanesulfonate + O2 → FMN C17H19N4O9P + H2O + H+ + Hexanal + Sulfite | cytosol | - | - | -
FMN dependent monooxygenase  taurine | Flavin mononucleotide reduced C17H21N4O9P + O2 + Taurine → Aminoacetaldehyde C2H5NO + FMN C17H19N4O9P + H2O + H+ + Sulfite | cytosol | - | - | -
FMN dependent monooxygenase  sulfoacetate | Flavin mononucleotide reduced C17H21N4O9P + O2 + Sulfoacetate → FMN C17H19N4O9P + Glyoxylate + H2O + H+ + Sulfite | cytosol | - | - | -
FMN dependent monooxygenase  isethionate | Flavin mononucleotide reduced C17H21N4O9P + Isethionate + O2 → FMN C17H19N4O9P + Glycolaldehyde + H2O + H+ + Sulfite | cytosol | - | - | -
FmnRD dependent monooxygenase  methanesulfonate | Flavin mononucleotide reduced C17H21N4O9P + Methanesulfonate + O2 → Formaldehyde + FMN C17H19N4O9P + H2O + H+ + Sulfite | cytosol | - | - | -